AGORA 1.03 Peptostreptococcus stomatis DSM 17678: Vitamin B2 metabolism
Organism: Peptostreptococcus stomatis DSM 17678
12 reactions and 10 genes.

1. 3,4-Dihydroxy-2-butanone-4-phosphate synthase, EC 4.1.99.12
   D-ribulose 5-phosphate(2-) → 3,4-dihydroxy-2-butanone 4-phosphate + Formate + H+  (cytosol)
   Genes: 596315.3.peg.1616

2. riboflavin synthase, EC 2.5.1.78, 2.5.1.9
   4-(1-D-Ribitylamino)-5-aminouracil + 3,4-dihydroxy-2-butanone 4-phosphate → 6,7-Dimethyl-8-(1-D-ribityl)lumazine + 2 H2O + phosphate  (cytosol)
   Genes: 596315.3.peg.1617

3. riboflavin synthase, EC 2.5.1.9
   2 6,7-Dimethyl-8-(1-D-ribityl)lumazine → 4-(1-D-Ribitylamino)-5-aminouracil + Riboflavin  (cytosol)
   Genes: 596315.3.peg.1615

4. flavin reductase (NAD), EC 1.5.1.36, 1.5.1.41
   H+ + NADH + Riboflavin → NAD+ + Reduced riboflavin  (cytosol)
   Genes: g.2602.peg.94

5. Riboflavin Kinase, EC 2.7.1.26
   ATP + Riboflavin → ADP + FMN + H+  (cytosol)
   Genes: 596315.3.peg.1369

6. FMN Adenylyltransferase, EC 2.7.7.2
   ATP + FMN + H+ → FAD + Diphosphate  (cytosol)
   Genes: 596315.3.peg.1369

7. GTP cyclohydrolase II
   GTP + 3 H2O → 2,5-Diamino-6-hydroxy-4-(5-phosphoribosylamino)-pyrimidine + Formate + 2 H+ + Diphosphate  (cytosol)
   Genes: g.2602.peg.874

8. diaminohydroxyphosphoribosylaminopyrimidine deaminase
   2,5-Diamino-6-hydroxy-4-(5-phosphoribosylamino)-pyrimidine + H2O + H+ → 5-Amino-6-(5-phosphoribosylamino)uracil + Ammonium  (cytosol)
   Genes: g.2602.peg.86 and g.2602.peg.86

9. 5-amino-6-(5-phosphoribosylamino)uracil reductase, EC 1.1.1.193
   5-Amino-6-(5-phosphoribosylamino)uracil + H+ + NADPH → 5-Amino-6-(5-phosphoribitylamino)uracil + NADP+  (cytosol)
   Genes: 596315.3.peg.1614

10. GTP cyclohydrolase II (25drapp), EC 3.5.4.25
   GTP + 3 H2O → 2,5-Diamino-6-(ribosylamino)-4-(3H)-pyrimidinone 5-phosphate + Formate + 2 H+ + Diphosphate  (cytosol)
   Genes: 596315.3.peg.1616

11. diaminohydroxyphosphoribosylaminopryrimidine deaminase (25drapp), EC 3.5.4.26
   2,5-Diamino-6-(ribosylamino)-4-(3H)-pyrimidinone 5-phosphate + H2O + H+ → 5-Amino-6-(5-phosphoribosylamino)uracil + Ammonium  (cytosol)
   Genes: 596315.3.peg.1614

12. GTP diphosphokinase, EC 2.7.6.5
   ATP + GTP → AMP + Guanosine 3-diphosphate 5-triphosphate + H+  (cytosol)
   Genes: g.2602.peg.1694 or g.2602.peg.779

Genes: 596315.3.peg.1614, 596315.3.peg.1616, g.2602.peg.86, g.2602.peg.94, 596315.3.peg.1369, g.2602.peg.874, g.2602.peg.1694, g.2602.peg.779, 596315.3.peg.1617, 596315.3.peg.1615